Saccharomyces cerevisiae S288c (matthiaskoenig/cy3sbml): Fatty Acid Degradation
Organism: Saccharomyces cerevisiae S288C
29 reactions and 5 genes.
The model file names no subsystems; reactions are grouped by the subsystem or pathway that their identifiers have in BiGG, VMH, KEGG or MetaCyc, so a group may be only a fragment of its pathway.

1. R acyl CoA oxidase-decanoyl CoA- - peroxisomal (ACOAO4p)
   O2 + Decanoyl-CoA (n-C10:0CoA) => Hydrogen peroxide + trans-Dec-2-enoyl-CoA  (peroxisome/glyoxysome)
   Genes: POX1

2. R 3 hydroxyacyl CoA dehydratase-3 hydroxydecanoyl CoA- - peroxisomal (ECOAH4p), EC 4.2.1.17, 4.2.1.74
   (S)-3-Hydroxydecanoyl-CoA <=> H2O + trans-Dec-2-enoyl-CoA  (peroxisome/glyoxysome)
   Genes: FOX2

3. R acyl CoA oxidase-dodecanoyl CoA- - peroxisomal (ACOAO5p)
   O2 + Dodecanoyl-CoA (n-C12:0CoA) => Hydrogen peroxide + trans-Dodec-2-enoyl-CoA  (peroxisome/glyoxysome)
   Genes: POX1

4. R 3 hydroxyacyl CoA dehydratase-3 hydroxydodecanoyl CoA- - peroxisomal (ECOAH5p), EC 4.2.1.17, 4.2.1.74
   (S)-3-Hydroxydodecanoyl-CoA <=> H2O + trans-Dodec-2-enoyl-CoA  (peroxisome/glyoxysome)
   Genes: FOX2

5. R acyl CpA oxidase-tetradecanoyl CoA- - peroxisomal (ACOAO6p)
   O2 + Tetradecanoyl-CoA (n-C14:0CoA) => Hydrogen peroxide + trans-Tetradec-2-enoyl-CoA  (peroxisome/glyoxysome)
   Genes: POX1

6. R 3 hydroxyacyl CoA dehydratase-3 hydroxytetradecanoyl CoA- - peroxisomal (ECOAH6p), EC 4.2.1.17, 4.2.1.74
   (S)-3-Hydroxytetradecanoyl-CoA <=> H2O + trans-Tetradec-2-enoyl-CoA  (peroxisome/glyoxysome)
   Genes: FOX2

7. R acyl CoA oxidase-hexacanoyl CoA- - peroxisomal (ACOAO9p)
   O2 + M Hexacosanoyl CoA-n - C260CoA-C47H82N7O17P3S => M trans Hexacos 2 enoyl CoA - + Hydrogen peroxide  (peroxisome/glyoxysome)
   Genes: POX1

8. R 3 hydroxyacyl CoA dehydratase-3 hydroxyhexacosyl CoA- - peroxisomal (ECOAH11p), EC 4.2.1.17
   M trans Hexacos 2 enoyl CoA - + H2O <=> M-S-3 Hydroxyhexacosyl CoA -  (peroxisome/glyoxysome)
   Genes: FOX2

9. R 3 hydroxyacyl CoA dehydrogenase-3 oxohexacosyl CoA- - peroxisomal (HACD10p), EC 1.1.1.35
   M-S-3 Hydroxyhexacosyl CoA - + NAD+ <=> H+ + M 3 Oxohexacosyl CoA - + NADH  (peroxisome/glyoxysome)
   Genes: FOX2

10. R fatty acid-CoA - ligase-tetradecanoate (FACOAL140)
   tetradecanoate (n-C14:0) + ATP + CoA <=> Diphosphate + Tetradecanoyl-CoA (n-C14:0CoA) + AMP  (cytosol)
   Genes: FAA4 or FAA1 or FAA3

11. R fatty acid - oxidation (FAO141p_even)
   6 O2 + 6 H2O + 6 CoA + 6 NAD+ + NADPH + Tetradecenoyl-CoA (n-C14:1CoA) => 5 H+ + 7 Acetyl-CoA + 6 Hydrogen peroxide + 6 NADH + NADP+  (peroxisome/glyoxysome)

12. R Fatty acid - oxidation (FAO141p_odd)
   5 O2 + 6 H2O + 6 CoA + 6 NAD+ + Tetradecenoyl-CoA (n-C14:1CoA) => 6 H+ + 7 Acetyl-CoA + 5 Hydrogen peroxide + 6 NADH  (peroxisome/glyoxysome)

13. R Fatty acid - oxidation (FAO161p_even)
   7 O2 + 7 H2O + 7 CoA + 7 NAD+ + NADPH + Hexadecenoyl-CoA (n-C16:1CoA) => 6 H+ + 8 Acetyl-CoA + 7 Hydrogen peroxide + 7 NADH + NADP+  (peroxisome/glyoxysome)

14. R Fatty acid - oxidation (FAO161p_odd)
   6 O2 + 7 H2O + 7 NAD+ + 7 CoA + Hexadecenoyl-CoA (n-C16:1CoA) => 7 H+ + 8 Acetyl-CoA + 6 Hydrogen peroxide + 7 NADH  (peroxisome/glyoxysome)

15. R Fatty acid - oxidation (FAO181p_even)
   8 O2 + Octadecenoyl-CoA (n-C18:1CoA) + 8 H2O + 8 CoA + 8 NAD+ + NADPH => 7 H+ + 9 Acetyl-CoA + 8 Hydrogen peroxide + 8 NADH + NADP+  (peroxisome/glyoxysome)

16. R Fatty acid - oxidation (FAO181p_odd)
   7 O2 + Octadecenoyl-CoA (n-C18:1CoA) + 8 H2O + 8 CoA + 8 NAD+ => 8 H+ + 9 Acetyl-CoA + 7 Hydrogen peroxide + 8 NADH  (peroxisome/glyoxysome)

17. R Fatty acid - oxidation (FAO182p_eveneven)
   8 O2 + 8 H2O + 8 CoA + 8 NAD+ + 2 NADPH + M Octadecynoyl CoA-n - C182CoA-C39H62N7O17P3S => 6 H+ + 9 Acetyl-CoA + 8 Hydrogen peroxide + 2 NADP+ + 8 NADH  (peroxisome/glyoxysome)

18. R Fatty acid - oxidation (FAO182p_evenodd)
   7 O2 + 8 H2O + 8 CoA + 8 NAD+ + NADPH + M Octadecynoyl CoA-n - C182CoA-C39H62N7O17P3S => 7 H+ + 9 Acetyl-CoA + 7 Hydrogen peroxide + 8 NADH + NADP+  (peroxisome/glyoxysome)

19. R Fatty acid - oxidation (FAO182p_oddodd)
   6 O2 + M Octadecynoyl CoA-n - C182CoA-C39H62N7O17P3S + 8 H2O + 8 CoA + 8 NAD+ => 8 H+ + 9 Acetyl-CoA + 6 Hydrogen peroxide + 8 NADH  (peroxisome/glyoxysome)

20. R fatty acid oxidation-tetradecansoyl CoA- - peroxisomal (FAO240p)
   3 O2 + M tetracosanoyl CoA- n - C240CoA-C45H78N7O17P3S + 3 H2O + 3 CoA + 3 NAD+ => 3 H+ + Stearoyl-CoA (n-C18:0CoA) + 3 Acetyl-CoA + 3 Hydrogen peroxide + 3 NADH  (peroxisome/glyoxysome)

21. R acyl CoA oxidase-octadecanoyl CoA- - peroxisomal (ACOAO8p)
   O2 + Stearoyl-CoA (n-C18:0CoA) => trans-Octadec-2-enoyl-CoA + Hydrogen peroxide  (peroxisome/glyoxysome)
   Genes: POX1

22. R 3 hydroxyacyl CoA dehydratase-3 hydroxyoctadecanoyl CoA- - peroxisomal (ECOAH8p), EC 4.2.1.134, 4.2.1.17
   (S)-3-Hydroxyoctadecanoyl-CoA <=> H2O + trans-Octadec-2-enoyl-CoA  (peroxisome/glyoxysome)
   Genes: FOX2

23. R fatty acid oxidation-octanoyl CoA- - peroxisomal (FAO80p)
   3 O2 + Octanoyl-CoA (n-C8:0CoA) + 3 H2O + 3 CoA + 3 NAD+ => 3 H+ + 4 Acetyl-CoA + 3 Hydrogen peroxide + 3 NADH  (peroxisome/glyoxysome)

24. R 3 hydroxyacyl CoA dehydrogenase-3 oxodecanoyl CoA- - peroxisomal (HACD4p), EC 1.1.1.211, 1.1.1.35
   H+ + 3-Oxodecanoyl-CoA + NADH <=> (S)-3-Hydroxydecanoyl-CoA + NAD+  (peroxisome/glyoxysome)
   Genes: FOX2

25. R 3 hydroxyacyl CoA dehydrogenase-3 oxodecanoyl CoA- - peroxisomal (HACD5p), EC 1.1.1.211, 1.1.1.35
   H+ + 3-Oxododecanoyl-CoA + NADH <=> (S)-3-Hydroxydodecanoyl-CoA + NAD+  (peroxisome/glyoxysome)
   Genes: FOX2

26. R 3 Hydroxyacyl CoA dehydrogenase-3 oxotetradecanoyl CoA- - peroxisomal (HACD6p), EC 1.1.1.211, 1.1.1.35
   H+ + 3-Oxotetradecanoyl-CoA + NADH <=> (S)-3-Hydroxytetradecanoyl-CoA + NAD+  (peroxisome/glyoxysome)
   Genes: FOX2

27. R 3 hydroxyacyl CoA dehydrogenase-3 oxohexadecanoyl CoA- - peroxisomal (HACD7p), EC 1.1.1.211, 1.1.1.35
   H+ + NADH + 3-Oxohexadecanoyl-CoA <=> (S)-3-Hydroxyhexadecanoyl-CoA + NAD+  (peroxisome/glyoxysome)
   Genes: FOX2

28. R 3 hydroxyacyl CoA dehydratase-3 hydroxyhexadecanoyl CoA- - peroxisomal (ECOAH7p), EC 4.2.1.17, 4.2.1.74
   (S)-3-Hydroxyhexadecanoyl-CoA <=> H2O + trans-Hexadec-2-enoyl-CoA  (peroxisome/glyoxysome)
   Genes: FOX2

29. R 3 hydroxyacyl CoA dehydrogenase-3 oxooctadecanoyl CoA- - peroxisomal (HACD8p), EC 1.1.1.35
   H+ + M 3 Oxooctadecanoyl CoA - + NADH <=> (S)-3-Hydroxyoctadecanoyl-CoA + NAD+  (peroxisome/glyoxysome)
   Genes: FOX2